A KEGG organism pathway
Organism: Listeria monocytogenes SLCC2376 (serotype 4c) (Prokaryotes > Bacteria > Bacilli > Listeria)
Projected from a reference pathway through KEGG orthologs, so not all of it need apply to this organism.

Reaction sequence 1
Step 1: 5-(2-Hydroxyethyl)-4-methylthiazole => 4-Methyl-5-(2-phosphooxyethyl)thiazole. ATP + 5-(2-Hydroxyethyl)-4-methylthiazole <=> ADP + 4-Methyl-5-(2-phosphooxyethyl)thiazole (R04448, EC 2.7.1.50). Catalysed by hydroxyethylthiazole kinase: thiM (LMOSLCC2376_0293).
Step 2: New starting compound: 4-Amino-5-hydroxymethyl-2-methylpyrimidine => 4-Amino-2-methyl-5-(phosphooxymethyl)pyrimidine. ATP + 4-Amino-5-hydroxymethyl-2-methylpyrimidine <=> ADP + 4-Amino-2-methyl-5-(phosphooxymethyl)pyrimidine (R03471, EC 2.7.1.49). Catalysed by hydroxymethylpyrimidine/phosphomethylpyrimidine kinase: thiD-1 (LMOSLCC2376_0294).
Step 3: 4-Amino-2-methyl-5-(phosphooxymethyl)pyrimidine => 4-Amino-5-hydroxymethyl-2-methylpyrimidine diphosphate. ATP + 4-Amino-2-methyl-5-(phosphooxymethyl)pyrimidine <=> ADP + 4-Amino-5-hydroxymethyl-2-methylpyrimidine diphosphate (R04509, EC 2.7.4.7). Catalysed by hydroxymethylpyrimidine/phosphomethylpyrimidine kinase: thiD-1.
Step 4: 4-Amino-5-hydroxymethyl-2-methylpyrimidine diphosphate + 4-Methyl-5-(2-phosphooxyethyl)thiazole => Thiamin monophosphate. 4-Amino-5-hydroxymethyl-2-methylpyrimidine diphosphate + 4-Methyl-5-(2-phosphooxyethyl)thiazole <=> Diphosphate + Thiamin monophosphate (R03223, EC 2.5.1.3). Catalysed by thiamine-phosphate pyrophosphorylase: thiE (LMOSLCC2376_0295).

Further reactions
Adenylyl-[sulfur-carrier protein] => Thiocarboxy-[sulfur-carrier protein]. [Enzyme]-S-sulfanylcysteine + Adenylyl-[sulfur-carrier protein] + Reduced acceptor <=> AMP + Thiocarboxy-[sulfur-carrier protein] + [Enzyme]-cysteine + Acceptor (R07461, EC 2.8.1.4). Catalysed by tRNA uracil 4-sulfurtransferase: thiI (LMOSLCC2376_1551).
4-Amino-5-hydroxymethyl-2-methylpyrimidine diphosphate + 2-(2-Carboxy-4-methylthiazol-5-yl)ethyl phosphate => Thiamin monophosphate. 4-Amino-5-hydroxymethyl-2-methylpyrimidine diphosphate + 2-(2-Carboxy-4-methylthiazol-5-yl)ethyl phosphate <=> Thiamin monophosphate + Diphosphate + CO2 (R10712, EC 2.5.1.3). Catalysed by thiamine-phosphate pyrophosphorylase: thiE.
Thiamin monophosphate => Thiamine. Thiamin monophosphate + H2O <=> Thiamine + Orthophosphate (R02135, EC 3.1.3.100). Catalysed by ribosome biogenesis GTPase / thiamine phosphate phosphatase: LMOSLCC2376_1286, LMOSLCC2376_1780.
Thiamine => Thiamin diphosphate. ATP + Thiamine <=> AMP + Thiamin diphosphate (R00619, EC 2.7.6.2). Catalysed by thiamine pyrophosphokinase: LMOSLCC2376_1778.
Thiamin diphosphate => Thiamin monophosphate. Thiamin diphosphate + H2O <=> Thiamin monophosphate + Orthophosphate (R00615, EC 3.6.1.-). Catalysed by ribosome biogenesis GTPase / thiamine phosphate phosphatase: LMOSLCC2376_1286, LMOSLCC2376_1780.
Thiamin diphosphate => Thiamin triphosphate. Thiamin diphosphate + ADP <=> Thiamin triphosphate + AMP (R11319, EC 2.7.4.3). Catalysed by adenylate kinase: adk (LMOSLCC2376_2508).
Thiamine => 4-Amino-5-hydroxymethyl-2-methylpyrimidine + 5-(2-Hydroxyethyl)-4-methylthiazole. Thiamine + H2O <=> 4-Amino-5-hydroxymethyl-2-methylpyrimidine + 5-(2-Hydroxyethyl)-4-methylthiazole + H+ (R02133, EC 3.5.99.2). Catalysed by thiaminase (transcriptional activator TenA): LMOSLCC2376_0292.
4-Amino-5-aminomethyl-2-methylpyrimidine => 4-Amino-5-hydroxymethyl-2-methylpyrimidine. 4-Amino-5-aminomethyl-2-methylpyrimidine + H2O <=> 4-Amino-5-hydroxymethyl-2-methylpyrimidine + Ammonia (R09993, EC 3.5.99.2). Catalysed by thiaminase (transcriptional activator TenA): LMOSLCC2376_0292.
D-Glyceraldehyde 3-phosphate + Pyruvate => 1-Deoxy-D-xylulose 5-phosphate. Pyruvate + D-Glyceraldehyde 3-phosphate <=> 1-Deoxy-D-xylulose 5-phosphate + CO2 (R05636, EC 2.2.1.7). Catalysed by 1-deoxy-D-xylulose-5-phosphate synthase: dxs (LMOSLCC2376_1319).
[Enzyme]-cysteine + L-Cysteine => [Enzyme]-S-sulfanylcysteine. [Enzyme]-cysteine + L-Cysteine <=> [Enzyme]-S-sulfanylcysteine + L-Alanine (R07460, EC 2.8.1.7). Catalysed by cysteine desulfurase: LMOSLCC2376_1552, LMOSLCC2376_1468, LMOSLCC2376_1977.

The pathway described above: Thiamine metabolism - Listeria monocytogenes SLCC2376 (serotype 4c)
KEGG pathway lmon00730
Class: Metabolism > Metabolism of cofactors and vitamins

Modules complete in this genome
Thiamine salvage pathway, HMP/HET => TMP (M00899)
